One subsystem of The Consensus Genome-Scale Metabolic Model of Yeast (hongzhonglu/digital_cell_course), a genome-scale metabolic model of Saccharomyces cerevisiae S288C: 6 reactions and 9 genes.

1. glucosamine-6-phosphate deaminase
   alpha-D-glucosamine 6-phosphate + H2O → ammonium + D-fructose 6-phosphate  (cytoplasm)
   Evidence: PMID 369615

2. UDP-N-acetylglucosamine diphosphorylase, EC 2.7.7.23
   H+ + N-acetyl-alpha-D-glucosamine 1-phosphate + UTP ⇌ diphosphate + UDP-N-acetyl-alpha-D-glucosamine  (cytoplasm)
   Genes: QRI1
   Evidence: PMID 16408321

3. chitin synthase, EC 2.4.1.16
   UDP-N-acetyl-alpha-D-glucosamine → chitin + H+ + UDP  (cytoplasm)
   Genes: CHS3 or CHS2 or CHS1
   Evidence: PMID 16408321

4. [1,4-(N-Acetyl-beta-D-glucosaminyl)]n glycanohydrolase, EC 3.2.1.14
   chitin + H2O ⇌ N-Acetyl-D-glucosamine  (cytoplasm)
   Genes: CTS2 or CTS1
   Note: added after new annotation (PR #142)

5. NADH:ferricytochrome-b5 oxidoreductase, EC 1.6.2.2
   NADH + 2 Ferricytochrome b5 ⇌ H+ + NAD + 2 Ferrocytochrome b5  (endoplasmic reticulum membrane)
   Genes: CBR1 or PGA3
   Note: added after new annotation (PR #142)

6. NADH-cytochrome b5 reductase 1 (EC 1.6.2.2) (Microsomal cytochrome b reductase) (P35)
   NADH + 2 Ferricytochrome b5 ⇌ H+ + NAD + 2 Ferrocytochrome b5  (mitochondrion)
   Genes: CBR1 or MCR1 or PGA3
   Note: added after new annotation (PR #142)

Genes: CHS3, CHS2, CHS1, QRI1, CBR1, PGA3, MCR1, CTS2, CTS1

Subsystem: Amino sugar and nucleotide sugar metabolism